Pathway: Biosynthesis of cofactors - Bifidobacterium angulatum
KEGG pathway bang01240
Organism: Bifidobacterium angulatum (Prokaryotes > Bacteria > Actinomycetota > Bifidobacterium)
Projected from a reference pathway through KEGG orthologs, so not all of it need apply to this organism.
Class: Pathway map

De novo pyrimidine biosynthesis, glutamine (+ PRPP) => UMP (module M00051, complete in this genome)
Step 1: L-Glutamine => Carbamoyl phosphate. 2 ATP + L-Glutamine + HCO3- + H2O <=> 2 ADP + Orthophosphate + L-Glutamate + Carbamoyl phosphate (R00575, EC 6.3.5.5). Catalysed by carbamoyl-phosphate synthase large subunit: BBAG_0516; carbamoyl-phosphate synthase small subunit: BBAG_0515.
Step 2: Carbamoyl phosphate => N-Carbamoyl-L-aspartate. Carbamoyl phosphate + L-Aspartate <=> Orthophosphate + N-Carbamoyl-L-aspartate (R01397, EC 2.1.3.2). Catalysed by aspartate carbamoyltransferase catalytic subunit: BBAG_0715; aspartate carbamoyltransferase regulatory subunit: BBAG_0716.
Step 3: N-Carbamoyl-L-aspartate => (S)-Dihydroorotate. (S)-Dihydroorotate + H2O <=> N-Carbamoyl-L-aspartate (R01993, EC 3.5.2.3). Catalysed by dihydroorotase: BBAG_0717.
Step 4: (S)-Dihydroorotate => Orotate. (S)-Dihydroorotate + Quinone <=> Orotate + Hydroquinone (R01868, EC 1.3.5.2). Catalysed by dihydroorotate dehydrogenase: BBAG_1255. Alternatively: (S)-Dihydroorotate + NAD+ <=> Orotate + H+ + NADH (R01869, EC 1.3.1.14). Catalysed by dihydroorotate dehydrogenase electron transfer subunit: BBAG_0719; dihydroorotate dehydrogenase (NAD+) catalytic subunit: BBAG_0720.
Step 5: Orotate + 5-Phospho-alpha-D-ribose 1-diphosphate => Orotidine 5'-phosphate. Orotidine 5'-phosphate + Diphosphate <=> Orotate + 5-Phospho-alpha-D-ribose 1-diphosphate (R01870, EC 2.4.2.10). Catalysed by orotate phosphoribosyltransferase: BBAG_0084, BBAG_0721.
Step 6: Orotidine 5'-phosphate => UMP. Orotidine 5'-phosphate <=> UMP + CO2 (R00965, EC 4.1.1.23). Catalysed by orotidine-5'-phosphate decarboxylase: BBAG_0517, BBAG_0718.

NAD biosynthesis, aspartate => quinolinate => NAD (module M00115, complete in this genome)
Step 1: L-Aspartate => Iminoaspartate. L-Aspartate + Oxygen <=> Iminoaspartate + Hydrogen peroxide (R00481, EC 1.4.3.16). Catalysed by L-aspartate oxidase: BBAG_0575.
Step 2: Iminoaspartate => Quinolinate. Quinolinate + 2 H2O + Orthophosphate <=> Iminoaspartate + Glycerone phosphate (R04292, EC 2.5.1.72). Catalysed by quinolinate synthase: BBAG_0574.
Step 3: Quinolinate => Nicotinate D-ribonucleotide. Nicotinate D-ribonucleotide + Diphosphate + CO2 <=> Quinolinate + 5-Phospho-alpha-D-ribose 1-diphosphate (R03348, EC 2.4.2.19). Catalysed by nicotinate-nucleotide pyrophosphorylase (carboxylating): BBAG_0576.
Step 4: Nicotinate D-ribonucleotide => Deamino-NAD+. ATP + Nicotinate D-ribonucleotide <=> Diphosphate + Deamino-NAD+ (R03005, EC 2.7.7.18). Catalysed by nicotinate-nucleotide adenylyltransferase: BBAG_1074.
Step 5: Deamino-NAD+ => NAD+. ATP + Deamino-NAD+ + L-Glutamine + H2O <=> AMP + Diphosphate + NAD+ + L-Glutamate (R00257, EC 6.3.5.1). Catalysed by NAD+ synthase (glutamine-hydrolysing): BBAG_0660.

Coenzyme A biosynthesis, pantothenate => CoA (module M00120, complete in this genome)
Step 1: Pantothenate => D-4'-Phosphopantothenate. ATP + Pantothenate <=> ADP + D-4'-Phosphopantothenate (R03018, EC 2.7.1.33). Catalysed by type III pantothenate kinase: BBAG_1461.
Step 2: D-4'-Phosphopantothenate => (R)-4'-Phosphopantothenoyl-L-cysteine. CTP + D-4'-Phosphopantothenate + L-Cysteine <=> CMP + Diphosphate + (R)-4'-Phosphopantothenoyl-L-cysteine (R04231, EC 6.3.2.5). Catalysed by phosphopantothenoylcysteine decarboxylase / phosphopantothenate---cysteine ligase: BBAG_1460.
Step 3: (R)-4'-Phosphopantothenoyl-L-cysteine => Pantetheine 4'-phosphate. (R)-4'-Phosphopantothenoyl-L-cysteine <=> Pantetheine 4'-phosphate + CO2 (R03269, EC 4.1.1.36). Catalysed by phosphopantothenoylcysteine decarboxylase / phosphopantothenate---cysteine ligase: BBAG_1460.
Step 4: Pantetheine 4'-phosphate => Dephospho-CoA. ATP + Pantetheine 4'-phosphate <=> Diphosphate + Dephospho-CoA (R03035, EC 2.7.7.3). Catalysed by pantetheine-phosphate adenylyltransferase: BBAG_0194.
Step 5: Dephospho-CoA => CoA. ATP + Dephospho-CoA <=> ADP + CoA (R00130, EC 2.7.1.24). Catalysed by dephospho-CoA kinase: BBAG_1010.

Tetrahydrofolate biosynthesis, GTP => THF (module M00126, partly present)
Step 1: GTP => Formamidopyrimidine nucleoside triphosphate. GTP + H2O <=> Formamidopyrimidine nucleoside triphosphate (R00428, EC 3.5.4.16). Catalysed by GTP cyclohydrolase IA: BBAG_0307.
Step 2: Formamidopyrimidine nucleoside triphosphate => 2,5-Diaminopyrimidine nucleoside triphosphate. Formamidopyrimidine nucleoside triphosphate + H2O <=> 2,5-Diaminopyrimidine nucleoside triphosphate + Formate (R05046, EC 3.5.4.16). Catalysed by GTP cyclohydrolase IA: BBAG_0307.
Step 3: 2,5-Diaminopyrimidine nucleoside triphosphate <=> 2,5-Diamino-6-(5'-triphosphoryl-3',4'-trihydroxy-2'-oxopentyl)-amino-4-oxopyrimidine (R05048, EC 3.5.4.16). Catalysed by GTP cyclohydrolase IA: BBAG_0307.
Step 4: 2,5-Diamino-6-(5'-triphosphoryl-3',4'-trihydroxy-2'-oxopentyl)-amino-4-oxopyrimidine => 7,8-Dihydroneopterin 3'-triphosphate. 7,8-Dihydroneopterin 3'-triphosphate + H2O <=> 2,5-Diamino-6-(5'-triphosphoryl-3',4'-trihydroxy-2'-oxopentyl)-amino-4-oxopyrimidine (R04639, EC 3.5.4.16). Catalysed by GTP cyclohydrolase IA: BBAG_0307.
Step 5: 7,8-Dihydroneopterin 3'-triphosphate => Dihydroneopterin phosphate. Reaction R04638. No gene is listed for this step.
Step 6: Dihydroneopterin phosphate => 7,8-Dihydroneopterin. Reaction R04621. No gene is listed for this step.
Alternative to steps 5-6: 7,8-Dihydroneopterin 3'-triphosphate => 7,8-Dihydroneopterin. 7,8-Dihydroneopterin 3'-triphosphate + 3 H2O <=> 7,8-Dihydroneopterin + 3 Orthophosphate (R04620, EC 3.1.3.1). Catalysed by alkaline phosphatase: BBAG_0951.
Step 7: 7,8-Dihydroneopterin => 6-(Hydroxymethyl)-7,8-dihydropterin. 7,8-Dihydroneopterin <=> Glycolaldehyde + 6-(Hydroxymethyl)-7,8-dihydropterin (R03504, EC 4.1.2.25). Catalysed by dihydroneopterin aldolase / 2-amino-4-hydroxy-6-hydroxymethyldihydropteridine diphosphokinase: BBAG_0309.
Step 8: 6-(Hydroxymethyl)-7,8-dihydropterin => 6-Hydroxymethyl-7,8-dihydropterin diphosphate. ATP + 6-(Hydroxymethyl)-7,8-dihydropterin <=> AMP + 6-Hydroxymethyl-7,8-dihydropterin diphosphate (R03503, EC 2.7.6.3). Catalysed by dihydroneopterin aldolase / 2-amino-4-hydroxy-6-hydroxymethyldihydropteridine diphosphokinase: BBAG_0309.
Step 9: From the product of step 7: 6-(Hydroxymethyl)-7,8-dihydropterin => Dihydropteroate. 6-(Hydroxymethyl)-7,8-dihydropterin + 4-Aminobenzoate <=> Dihydropteroate + H2O (R03066, EC 2.5.1.15). Catalysed by dihydropteroate synthase: BBAG_0308.
Step 10: From the product of step 8: 6-Hydroxymethyl-7,8-dihydropterin diphosphate => Dihydropteroate. 6-Hydroxymethyl-7,8-dihydropterin diphosphate + 4-Aminobenzoate <=> Diphosphate + Dihydropteroate (R03067, EC 2.5.1.15). Catalysed by dihydropteroate synthase: BBAG_0308.
Step 11: Dihydropteroate => Dihydrofolate. ATP + Dihydropteroate + L-Glutamate <=> ADP + Orthophosphate + Dihydrofolate (R02237, EC 6.3.2.12, 6.3.2.17). Catalysed by dihydrofolate synthase / folylpolyglutamate synthase: BBAG_0553.
Step 12: Dihydrofolate <=> Tetrahydrofolate. Tetrahydrofolate + NAD+ <=> Dihydrofolate + NADH + H+ (R00936, EC 1.5.1.3). Catalysed by dihydrofolate reductase: BBAG_1276. Alternatively: Tetrahydrofolate + NADP+ <=> Dihydrofolate + NADPH + H+ (R00939, EC 1.5.1.3). Catalysed by dihydrofolate reductase: BBAG_1276.

Adenine ribonucleotide biosynthesis, IMP => ADP,ATP (module M00049, partly present)
Step 1: IMP => N6-(1,2-Dicarboxyethyl)-AMP. GTP + IMP + L-Aspartate <=> GDP + Orthophosphate + N6-(1,2-Dicarboxyethyl)-AMP (R01135, EC 6.3.4.4). Catalysed by adenylosuccinate synthase: BBAG_1500.
Step 2: N6-(1,2-Dicarboxyethyl)-AMP => AMP. N6-(1,2-Dicarboxyethyl)-AMP <=> Fumarate + AMP (R01083, EC 4.3.2.2). Catalysed by adenylosuccinate lyase: BBAG_0458.
Step 3: AMP => ADP. ATP + AMP <=> 2 ADP (R00127, EC 2.7.4.3). Catalysed by adenylate kinase: BBAG_1322.
Step 4: ADP => ATP. Reaction R00331. No gene is listed for this step.

Pyrimidine ribonucleotide biosynthesis, UMP => UDP/UTP,CDP/CTP (module M00052, partly present)
Step 1: UMP <=> UDP. ATP + UMP <=> ADP + UDP (R00158, EC 2.7.4.22). Catalysed by uridylate kinase: BBAG_0840.
Step 2: UDP <=> UTP. Reaction R00156. No gene is listed for this step.
Step 3: UTP => CTP. ATP + UTP + Ammonia <=> ADP + Orthophosphate + CTP (R00571, EC 6.3.4.2). Catalysed by CTP synthase: BBAG_0865. Alternatively: ATP + UTP + L-Glutamine + H2O <=> ADP + Orthophosphate + CTP + L-Glutamate (R00573, EC 6.3.4.2). Catalysed by CTP synthase: BBAG_0865.
Step 4: CTP <=> CDP. Reaction R00570. No gene is listed for this step.

C1-unit interconversion, prokaryotes (module M00140, partly present)
Step 1: Tetrahydrofolate => 5,10-Methylenetetrahydrofolate. Reaction R00945. No gene is listed for this step.
Step 2: 5,10-Methylenetetrahydrofolate <=> 5,10-Methenyltetrahydrofolate. 5,10-Methylenetetrahydrofolate + NADP+ <=> 5,10-Methenyltetrahydrofolate + NADPH (R01220, EC 1.5.1.5). Catalysed by methylenetetrahydrofolate dehydrogenase (NADP+) / methenyltetrahydrofolate cyclohydrolase: BBAG_1012.
Step 3: 5,10-Methenyltetrahydrofolate <=> 10-Formyltetrahydrofolate. 5,10-Methenyltetrahydrofolate + H2O <=> 10-Formyltetrahydrofolate + H+ (R01655, EC 3.5.4.9). Catalysed by methylenetetrahydrofolate dehydrogenase (NADP+) / methenyltetrahydrofolate cyclohydrolase: BBAG_1012.
Step 4: 10-Formyltetrahydrofolate => Tetrahydrofolate. Tetrahydrofolate + Formate + ATP <=> ADP + Orthophosphate + 10-Formyltetrahydrofolate (R00943, EC 6.3.4.3). Catalysed by formate--tetrahydrofolate ligase: BBAG_0275.

Further reactions
L-Glutamate => L-Glutamyl-tRNA(Glu). tRNA(Glu) + L-Glutamate + ATP <=> L-Glutamyl-tRNA(Glu) + Diphosphate + AMP (R05578, EC 6.1.1.17). Catalysed by glutamyl-tRNA synthetase: BBAG_0282.
3-Ketoglutaryl-[acp] methyl ester => 3-Hydroxyglutaryl-[acp] methyl ester. 3-Ketoglutaryl-[acp] methyl ester + NADPH + H+ <=> 3-Hydroxyglutaryl-[acp] methyl ester + NADP+ (R10116, EC 1.1.1.100). Catalysed by 3-oxoacyl-[acyl-carrier protein] reductase: BBAG_0778, BBAG_1202.
3-Ketopimeloyl-[acp] methyl ester => 3-Hydroxypimeloyl-[acp] methyl ester. 3-Ketopimeloyl-[acp] methyl ester + NADPH + H+ <=> 3-Hydroxypimeloyl-[acp] methyl ester + NADP+ (R10120, EC 1.1.1.100). Catalysed by 3-oxoacyl-[acyl-carrier protein] reductase: BBAG_0778, BBAG_1202.
Riboflavin => FMN. ATP + Riboflavin <=> ADP + FMN (R00549, EC 2.7.1.26). Catalysed by riboflavin kinase / FMN adenylyltransferase: BBAG_1308.
FMN => FAD. ATP + FMN <=> Diphosphate + FAD (R00161, EC 2.7.7.2). Catalysed by riboflavin kinase / FMN adenylyltransferase: BBAG_1308.
Sulfur-carrier protein => Adenylyl-[sulfur-carrier protein]. Sulfur-carrier protein + ATP <=> Adenylyl-[sulfur-carrier protein] + Diphosphate (R07459, EC 2.7.7.73). Catalysed by sulfur carrier protein ThiS adenylyltransferase: BBAG_1425.
1-Deoxy-D-xylulose 5-phosphate + Iminoglycine + Thiocarboxy-[sulfur-carrier protein] => 2-[(2R,5Z)-2-Carboxy-4-methylthiazol-5(2H)-ylidene]ethyl phosphate. 1-Deoxy-D-xylulose 5-phosphate + Iminoglycine + Thiocarboxy-[sulfur-carrier protein] <=> 2-[(2R,5Z)-2-Carboxy-4-methylthiazol-5(2H)-ylidene]ethyl phosphate + Sulfur-carrier protein + 2 H2O (R10247, EC 2.8.1.10). Catalysed by thiazole synthase: BBAG_1426.
Aminoimidazole ribotide => 4-Amino-2-methyl-5-(phosphooxymethyl)pyrimidine. Aminoimidazole ribotide + S-Adenosyl-L-methionine <=> 4-Amino-2-methyl-5-(phosphooxymethyl)pyrimidine + 5'-Deoxyadenosine + L-Methionine + Formate + CO (R03472, EC 4.1.99.17). Catalysed by phosphomethylpyrimidine synthase: BBAG_0521.
4-Amino-2-methyl-5-(phosphooxymethyl)pyrimidine => 4-Amino-5-hydroxymethyl-2-methylpyrimidine diphosphate. ATP + 4-Amino-2-methyl-5-(phosphooxymethyl)pyrimidine <=> ADP + 4-Amino-5-hydroxymethyl-2-methylpyrimidine diphosphate (R04509, EC 2.7.4.7). Catalysed by hydroxymethylpyrimidine/phosphomethylpyrimidine kinase: BBAG_0520.
1,4-Dihydroxy-2-naphthoate + all-trans-Polyprenyl diphosphate => Demethylmenaquinol. all-trans-Polyprenyl diphosphate + 1,4-Dihydroxy-2-naphthoate <=> Demethylmenaquinol + Diphosphate + CO2 (R10757, EC 2.5.1.74). Catalysed by 1,4-dihydroxy-2-naphthoate polyprenyltransferase: BBAG_1289.
D-Glucose 1-phosphate => UDP-glucose. UTP + D-Glucose 1-phosphate <=> Diphosphate + UDP-glucose (R00289, EC 2.7.7.9). Catalysed by UTP--glucose-1-phosphate uridylyltransferase: BBAG_0815.
2-Oxo-3-hydroxy-4-phosphobutanoate <=> O-Phospho-4-hydroxy-L-threonine. O-Phospho-4-hydroxy-L-threonine + 2-Oxoglutarate <=> 2-Oxo-3-hydroxy-4-phosphobutanoate + L-Glutamate (R05085, EC 2.6.1.52). Catalysed by phosphoserine aminotransferase: BBAG_1282.
2-Dehydropantoate => (R)-Pantoate. (R)-Pantoate + NADP+ <=> 2-Dehydropantoate + NADPH + H+ (R02472, EC 1.1.1.169). Catalysed by 2-dehydropantoate 2-reductase: BBAG_0378.
Thiamin monophosphate => Thiamine. Thiamin monophosphate + H2O <=> Thiamine + Orthophosphate (R02135, EC 3.1.3.1). Catalysed by alkaline phosphatase: BBAG_0951.
Thiamine => Thiamin diphosphate. ATP + Thiamine <=> AMP + Thiamin diphosphate (R00619, EC 2.7.6.2). Catalysed by thiamine pyrophosphokinase: BBAG_0564.
L-Valine <=> 3-Methyl-2-oxobutanoic acid. L-Valine + 2-Oxoglutarate <=> 3-Methyl-2-oxobutanoic acid + L-Glutamate (R01214, EC 2.6.1.42). Catalysed by branched-chain amino acid aminotransferase: BBAG_0773.
L-Glutamate => gamma-L-Glutamyl-L-cysteine. ATP + L-Glutamate + L-Cysteine <=> ADP + Orthophosphate + gamma-L-Glutamyl-L-cysteine (R00894, EC 6.3.2.2). Catalysed by glutamate---cysteine ligase: BBAG_1210.
D-Ribose 5-phosphate + D-Glyceraldehyde 3-phosphate + L-Glutamine => Pyridoxal phosphate. D-Ribose 5-phosphate + D-Glyceraldehyde 3-phosphate + L-Glutamine <=> Pyridoxal phosphate + L-Glutamate + 3 H2O + Orthophosphate (R10089, EC 4.3.3.6). Catalysed by pyridoxal 5'-phosphate synthase pdxS subunit: BBAG_0231; pyridoxal 5'-phosphate synthase pdxT subunit: BBAG_0232.
Chorismate => 4-Amino-4-deoxychorismate. Chorismate + L-Glutamine <=> 4-Amino-4-deoxychorismate + L-Glutamate (R01716, EC 2.6.1.85). Catalysed by para-aminobenzoate synthetase component II: BBAG_1529.
GTP => 7,8-Dihydroneopterin 3'-triphosphate. GTP + H2O <=> 7,8-Dihydroneopterin 3'-triphosphate + Formate (R00424, EC 3.5.4.16). Catalysed by GTP cyclohydrolase IA: BBAG_0307.
NAD+ => NADP+. ATP + NAD+ <=> ADP + NADP+ (R00104, EC 2.7.1.23). Catalysed by NAD+ kinase: BBAG_1084.
Dihydrofolate <=> Folate. Dihydrofolate + NAD+ <=> Folate + NADH + H+ (R02235, EC 1.5.1.3). Catalysed by dihydrofolate reductase: BBAG_1276.
Folate => Tetrahydrofolate. Tetrahydrofolate + 2 NAD+ <=> Folate + 2 NADH + 2 H+ (R00937, EC 1.5.1.3). Catalysed by dihydrofolate reductase: BBAG_1276.
Tetrahydrofolate <=> THF-L-glutamate. ATP + Tetrahydrofolate + L-Glutamate <=> ADP + Orthophosphate + THF-L-glutamate (R00942, EC 6.3.2.17). Catalysed by dihydrofolate synthase / folylpolyglutamate synthase: BBAG_0553.
Folate => Tetrahydrofolate. Tetrahydrofolate + 2 NADP+ <=> Folate + 2 NADPH + 2 H+ (R00940, EC 1.5.1.3). Catalysed by dihydrofolate reductase: BBAG_1276.
Dihydrofolate <=> Folate. Dihydrofolate + NADP+ <=> Folate + NADPH + H+ (R02236, EC 1.5.1.3). Catalysed by dihydrofolate reductase: BBAG_1276.
Thiamine => 5-(2-Hydroxyethyl)-4-methylthiazole + 4-Amino-5-hydroxymethyl-2-methylpyrimidine. Thiamine + H2O <=> 4-Amino-5-hydroxymethyl-2-methylpyrimidine + 5-(2-Hydroxyethyl)-4-methylthiazole + H+ (R02133, EC 3.5.99.2). Catalysed by thiaminase (transcriptional activator TenA): BBAG_1081.
4-Amino-5-hydroxymethyl-2-methylpyrimidine => 4-Amino-2-methyl-5-(phosphooxymethyl)pyrimidine. ATP + 4-Amino-5-hydroxymethyl-2-methylpyrimidine <=> ADP + 4-Amino-2-methyl-5-(phosphooxymethyl)pyrimidine (R03471, EC 2.7.1.49). Catalysed by hydroxymethylpyrimidine/phosphomethylpyrimidine kinase: BBAG_0520.
5-(2-Hydroxyethyl)-4-methylthiazole => 4-Methyl-5-(2-phosphooxyethyl)thiazole. ATP + 5-(2-Hydroxyethyl)-4-methylthiazole <=> ADP + 4-Methyl-5-(2-phosphooxyethyl)thiazole (R04448, EC 2.7.1.50). Catalysed by hydroxyethylthiazole kinase: BBAG_0522.
Enzyme N6-(dihydrolipoyl)lysine <=> Enzyme N6-(lipoyl)lysine. Enzyme N6-(dihydrolipoyl)lysine + NAD+ <=> Enzyme N6-(lipoyl)lysine + NADH + H+ (R07618, EC 1.8.1.4). Catalysed by dihydrolipoyl dehydrogenase: BBAG_1110.
Pyridoxal <=> Pyridoxal phosphate. ATP + Pyridoxal <=> ADP + Pyridoxal phosphate (R00174, EC 2.7.1.35). Catalysed by pyridoxine kinase: BBAG_0956.
L-Methionine => S-Adenosyl-L-methionine. Orthophosphate + Diphosphate + S-Adenosyl-L-methionine <=> ATP + L-Methionine + H2O (R00177, EC 2.5.1.6). Catalysed by S-adenosylmethionine synthetase: BBAG_0446.
Nicotinamide => Nicotinate. Nicotinamide + H2O <=> Nicotinate + Ammonia (R01268, EC 3.5.1.19). Catalysed by nicotinamidase/pyrazinamidase: BBAG_0977.
Nicotinate => Nicotinate D-ribonucleotide. Nicotinate D-ribonucleotide + Diphosphate + ADP + Orthophosphate <=> Nicotinate + 5-Phospho-alpha-D-ribose 1-diphosphate + ATP + H2O + H+ (R01724, EC 6.3.4.21). Catalysed by nicotinate phosphoribosyltransferase: BBAG_0197.
Pyridoxine <=> Pyridoxine phosphate. ATP + Pyridoxine <=> ADP + Pyridoxine phosphate (R01909, EC 2.7.1.35). Catalysed by pyridoxine kinase: BBAG_0956.
L-Cysteine => [Enzyme]-S-sulfanylcysteine. [Enzyme]-cysteine + L-Cysteine <=> [Enzyme]-S-sulfanylcysteine + L-Alanine (R07460, EC 2.8.1.7). Catalysed by cysteine desulfurase: BBAG_0577.
Octanoic acid => [Lipoyl-carrier protein E2]-N6-octanoyl-L-lysine. ATP + Octanoic acid + Lipoyl-carrier protein E2 <=> [Lipoyl-carrier protein E2]-N6-octanoyl-L-lysine + AMP + Diphosphate (R12429, EC 6.3.1.20). Catalysed by lipoate---protein ligase: BBAG_1259.
7,8-Dihydrobiopterin => Tetrahydrobiopterin. Tetrahydrobiopterin + NADP+ <=> 7,8-Dihydrobiopterin + NADPH + H+ (R11765, EC 1.5.1.3). Catalysed by dihydrofolate reductase: BBAG_1276.
THF-polyglutamate <=> THF-polyglutamate. ATP + THF-polyglutamate(n) + L-Glutamate <=> ADP + Orthophosphate + THF-polyglutamate(n+1) (R04241, EC 6.3.2.17). Catalysed by dihydrofolate synthase / folylpolyglutamate synthase: BBAG_0553.

Modules complete in this genome
De novo pyrimidine biosynthesis, glutamine (+ PRPP) => UMP (M00051)
NAD biosynthesis, aspartate => quinolinate => NAD (M00115)
Coenzyme A biosynthesis, pantothenate => CoA (M00120)
Pyridoxal phosphate biosynthesis, R5P + glyceraldehyde-3P + glutamine => pyridoxal-P (M00916)
